# Benzoate degradation - Listeria ivanovii WSLC3009
KEGG pathway liw00362
Organism: Listeria ivanovii WSLC3009 (Prokaryotes > Bacteria > Bacilli > Listeria)
Derived from the reference map by orthology, which does not show that the pathway is active here.
Only part of this genome's gene assignments is listed here.
Class: Metabolism > Xenobiotics biodegradation and metabolism

Reactions:
Catechol => 2-Hydroxymuconate semialdehyde. Catechol + Oxygen <=> 2-Hydroxymuconate semialdehyde (R00816, EC 1.13.11.2). Catalysed by catechol 2,3-dioxygenase: AX25_03310.
2-Hydroxymuconate <=> gamma-Oxalocrotonate (R03966, EC 5.3.2.6). Catalysed by 4-oxalocrotonate tautomerase: AX25_13250.
2-Carboxy-2,5-dihydro-5-oxofuran-2-acetate <=> 2-Oxo-2,3-dihydrofuran-5-acetate. 2-Carboxy-2,5-dihydro-5-oxofuran-2-acetate <=> 2-Oxo-2,3-dihydrofuran-5-acetate + CO2 (R03470, EC 4.1.1.44). Catalysed by 4-carboxymuconolactone decarboxylase: AX25_13160.
Acetoacetyl-CoA => Acetyl-CoA. 2 Acetyl-CoA <=> CoA + Acetoacetyl-CoA (R00238, EC 2.3.1.9). Catalysed by acetyl-CoA C-acetyltransferase: AX25_07360.
3-Sulfocatechol => 2-Hydroxymuconate. 3-Sulfocatechol + Oxygen + H2O <=> 2-Hydroxymuconate + Sulfite (R07795, EC 1.13.11.2). Catalysed by catechol 2,3-dioxygenase: AX25_03310.
